Organism: Homo sapiens
Category: Metabolic

## Summary
A triglyceride (TG, triacylglycerol, TAG, or triacylglyceride) is an ester derived from glycerol and three fatty acids. Triglycerides are the main constituents of body fat in humans and other animals, as well as vegetable fat. They are also present in the blood to enable the bidirectional transference of adipose fat and blood glucose from the liver, and are a major component of human skin oils. (Wikipedia) De novo biosynthesis of triglycerides is also known as the phosphatidic acid pathway, and it is mainly associated with the liver and adipose tissue. All membrane-localized enzymes are coloured dark green in the image. First, dihydroxyacetone phosphate (or glycerone phosphate) from glycolysis is used by the cytosolic enzyme glycerol-3-phosphate dehydrogenase [NAD(+)] to synthesize sn-glycerol 3-phosphate. Second, the mitochondrial outer membrane enzyme glycerol-3-phosphate acyltransferase esterifies an acyl-group to the sn-1 position of sn-glycerol 3-phosphate to form 1-acyl-sn-glycerol 3-phosphate (lysophosphatidic acid or LPA). The next three steps are localized to the endoplasmic reticulum membrane. The enzyme 1-acyl-sn-glycerol-3-phosphate acyltransferase converts LPA into phosphatidic acid (1,2-diacyl-sn-glycerol 3-phosphate) by esterifying an acyl-group to the sn-2 position of the glycerol backbone. Next, magnesium-dependent phosphatidate phosphatase catalyzes the conversion of phosphatidic acid into diacylglycerol. Last, the enzyme diacylglycerol O-acyltransferase synthesizes triacylglycerol from diacylglycerol and a fatty acyl-CoA.

## Reactions
1. NADH + Dihydroxyacetone phosphate + Hydrogen Ion => NAD + Glycerol 3-phosphate; catalysed by Glycerol-3-phosphate dehydrogenase [NAD(+)], cytoplasmic (GPD1)
2. Osbondoyl-CoA + Glycerol 3-phosphate => Coenzyme A + LPA(22:5(4Z,7Z,10Z,13Z,16Z)/0:0); catalysed by Glycerol-3-phosphate acyltransferase 1, mitochondrial (GPAM)
3. Clupanodonoyl-CoA + LPA(22:5(4Z,7Z,10Z,13Z,16Z)/0:0) => Coenzyme A + PA(22:5(4Z,7Z,10Z,13Z,16Z)/22:5(7Z,10Z,13Z,16Z,19Z)); catalysed by 1-acyl-sn-glycerol-3-phosphate acyltransferase alpha (AGPAT1)
4. Water + PA(22:5(4Z,7Z,10Z,13Z,16Z)/22:5(7Z,10Z,13Z,16Z,19Z)) => DG(22:5(4Z,7Z,10Z,13Z,16Z)/22:5(7Z,10Z,13Z,16Z,19Z)/0:0) + Phosphate; catalysed by Phosphatidate phosphatase LPIN1 (LPIN1)
5. DG(22:5(4Z,7Z,10Z,13Z,16Z)/22:5(7Z,10Z,13Z,16Z,19Z)/0:0) + Stearidonoyl-CoA => Coenzyme A + TG(22:5(4Z,7Z,10Z,13Z,16Z)/22:5(7Z,10Z,13Z,16Z,19Z)/18:4(6Z,9Z,12Z,15Z)); catalysed by Diacylglycerol O-acyltransferase 1 (DGAT1)

## Linked pathways
Glycolysis via Dihydroxyacetone phosphate

## Proteins
Glycerol-3-phosphate acyltransferase 1, mitochondrial (GPAM, Q9HCL2); Glycerol-3-phosphate dehydrogenase [NAD(+)], cytoplasmic (GPD1, P21695); 1-acyl-sn-glycerol-3-phosphate acyltransferase alpha (AGPAT1, Q99943); Diacylglycerol O-acyltransferase 1 (DGAT1, O75907); Phosphatidate phosphatase LPIN1 (LPIN1, Q14693)

## Metabolites
Clupanodonoyl-CoA; Coenzyme A; DG(22:5(4Z,7Z,10Z,13Z,16Z)/22:5(7Z,10Z,13Z,16Z,19Z)/0:0); Dihydroxyacetone phosphate; Glycerol 3-phosphate; Hydrogen Ion; LPA(22:5(4Z,7Z,10Z,13Z,16Z)/0:0); NAD; NADH; Osbondoyl-CoA; PA(22:5(4Z,7Z,10Z,13Z,16Z)/22:5(7Z,10Z,13Z,16Z,19Z)); Phosphate; Stearidonoyl-CoA; TG(22:5(4Z,7Z,10Z,13Z,16Z)/22:5(7Z,10Z,13Z,16Z,19Z)/18:4(6Z,9Z,12Z,15Z)); Water

## References
PMID 18238778, PMID 21873652, PMID 16214399, PMID 8944226, PMID 24549054, PMID 7772607, PMID 14702039, PMID 17974005

Pathway: De Novo Triacylglycerol Biosynthesis TG(22:5(4Z,7Z,10Z,13Z,16Z)/22:5(7Z,10Z,13Z,16Z,19Z)/18:4(6Z,9Z,12Z,15Z)) (SMP0025614, PW026489)